UTP and CTP de novo biosynthesis in an organism or community that the file does not name
Subsystem of SRR22360827_bin.14 (ParkinsonLab/Chicken_microbiome), a genome-scale metabolic model of an organism or community that the file does not name. It holds 3 reactions and 1 gene.
The model file names no subsystems; reactions are grouped by the subsystem or pathway that their identifiers have in BiGG, VMH, KEGG or MetaCyc, so a group may be only a fragment of its pathway.

reaction | equation | compartment | EC | gene rule | PMID
ATP:UMP phosphotransferase | ATP + H+ + UMP <-> ADP + UDP | cytosol | 2.7.4.22, 2.7.4.14, 2.7.4.5 | k141_8961_774_1448 | -
ATP:CMP phosphotransferase | ATP + H+ + CMP -> ADP + CDP | cytosol | 2.7.4.22, 2.7.4.14, 2.7.4.5 | k141_8961_774_1448 | -
ATP:dCMP phosphotransferase | ATP + H+ + dCMP <-> ADP + dCDP | cytosol | 2.7.4.22, 2.7.4.14, 2.7.4.5 | k141_8961_774_1448 | -